One subsystem of ecoli-GEM-notannoted (hongzhonglu/AlphaGEM), a genome-scale metabolic model of Escherichia coli str. K-12 substr. MG1655: 13 reactions and 22 genes.
The model file names no subsystems; reactions are grouped by the subsystem or pathway that their identifiers have in BiGG, VMH, KEGG or MetaCyc, so a group may be only a fragment of its pathway.

reaction | equation | compartment | EC | gene rule | PMID
fumarate reductase | Fumarate + 2-Demethylmenaquinol 8 -> Succinate + 2-Demethylmenaquinone 8 | cytoplasm | 1.3.99.1 | frdC and frdD and frdB and frdA | -
succinyl-CoA synthetase (ADP-forming) | Succinate + ATP + CoA <-> Phosphate + ADP + Succinyl-CoA | cytoplasm | - | sucD and sucC | -
fumarase | H2O + Fumarate <-> L-Malate | cytoplasm | 4.2.1.2 | fumA or fumB or fumC | -
malate dehydrogenase | L-Malate + NAD+ <-> Oxaloacetate + H+ + NADH | cytoplasm | 1.1.1.299, 1.1.1.37 | mdh | -
citrate synthase | H2O + Oxaloacetate + Acetyl-CoA -> Citrate + H+ + CoA | cytoplasm | 2.3.3.1, 2.3.3.16, 2.3.3.3 | gltA | -
Citrate lyase | Citrate -> Oxaloacetate + Acetate | cytoplasm | 4.1.3.6 | citX and citD and citE and citF | -
aconitase (half-reaction A, Citrate hydro-lyase) | Citrate <-> acon__C + H2O | cytoplasm | - | acnB or acnA | -
aconitase (half-reaction B, Isocitrate hydro-lyase) | acon__C + H2O <-> Isocitrate | cytoplasm | 4.2.1.3 | acnB or acnA | -
isocitrate dehydrogenase (NADP) | NADP+ + Isocitrate <-> CO2 + 2-Oxoglutarate + NADPH | cytoplasm | 1.1.1.42 | icd | -
2-Oxoglutarate dehydrogenase | 2-Oxoglutarate + CoA + NAD+ -> CO2 + Succinyl-CoA + NADH | cytoplasm | 1.2.1.52, 1.2.4.2, 1.8.1.4 | sucB and lpd and sucA | -
Malate dehydrogenase (menaquinone 8 as acceptor) | L-Malate + Menaquinone 8 -> Oxaloacetate + Menaquinol 8 | cytoplasm | - | mqo | -
fumarate reductase | Fumarate + Menaquinol 8 -> Succinate + Menaquinone 8 | cytoplasm | - | frdC and frdD and frdB and frdA | -
Malate dehydrogenase (ubiquinone 8 as acceptor) | L-Malate + Ubiquinone-8 -> Oxaloacetate + Ubiquinol-8 | cytoplasm | - | mqo | -

Subsystem: Citric Acid Cycle